One subsystem of allOutput (diCenzo-GC/S_meliloti_pSymA_swapping), a genome-scale metabolic model of an organism or community that the file does not name: 11 reactions and 12 genes.
The model file names no subsystems; reactions are grouped by the subsystem or pathway that their identifiers have in BiGG, VMH, KEGG or MetaCyc, so a group may be only a fragment of its pathway.

1. Pantoate NADP 2 oxidoreductase, EC 1.1.1.169
   NADP + Pantoate <=> NADPH + H+ + 2-Dehydropantoate  (cytosol)
   Genes: Annotated_BL225C.CDS.9019

2. 5,10-Methylenetetrahydrofolate:3-methyl-2-oxobutanoate, EC 2.1.2.11
   5-10-Methylenetetrahydrofolate + H2O + 3-Methyl-2-oxobutanoate <=> Tetrahydrofolate + 2-Dehydropantoate  (cytosol)
   Genes: (Annotated_BL225C.CDS.9115 or Annotated_BL225C.CDS.12818) or (Annotated_BL225C.CDS.11398 or Annotated_BL225C.CDS.11397)

3. 2,3-Dihydroxy-3-methylbutanoate:NADP+ oxidoreductase (isomerizing), EC 1.1.1.86
   NADPH + H+ + ALCTT <=> NADP + 2,3-Dihydroxy-isovalerate  (cytosol)
   Genes: Annotated_BL225C.CDS.9019

4. 2,3-Dihydroxy-3-methylbutanoate hydro-lyase, EC 4.2.1.9
   2,3-Dihydroxy-isovalerate => H2O + 3-Methyl-2-oxobutanoate  (cytosol)
   Genes: Annotated_BL225C.CDS.10350 or Annotated_BL225C.CDS.9790

5. CoA:apo-[acyl-carrier-protein] pantetheinephosphotransferase, EC 2.7.8.-, 2.7.8.7
   CoA + apo-ACP <=> ACP + Adenosine 3-5-bisphosphate  (cytosol)
   Genes: Annotated_BL225C.CDS.7835

6. ATP:pantothenate 4'-phosphotransferase, EC 2.7.1.33
   PAN + ATP <=> ADP + 4-phosphopantothenate  (cytosol)
   Genes: Annotated_BL225C.CDS.10291

7. phosphopantothenate-cysteine ligase, EC 6.3.2.5
   L-Cysteine + CTP + 4-phosphopantothenate => PPi + CMP + (R)-4'-Phosphopantothenoyl-L-cysteine  (cytosol)
   Genes: Annotated_BL225C.CDS.10600

8. N-[(R)-4'-Phosphopantothenoyl]-L-cysteine carboxy-lyase, EC 4.1.1.36
   H+ + (R)-4'-Phosphopantothenoyl-L-cysteine => CO2 + Phosphopantetheine  (cytosol)
   Genes: Annotated_BL225C.CDS.10600 and Annotated_BL225C.CDS.10600

9. ATP:pantetheine-4'-phosphate adenylyltransferase, EC 2.7.7.3
   ATP + Phosphopantetheine <=> PPi + Dephospho-CoA  (cytosol)
   Genes: Annotated_BL225C.CDS.8393

10. ATP:dephospho-CoA 3'-phosphotransferase, EC 2.7.1.24
   ATP + Dephospho-CoA => CoA + ADP  (cytosol)
   Genes: Annotated_BL225C.CDS.10246

11. 4 Phosphopantothenate L cysteine ligase, EC 6.3.2.5, 6.3.2.51
   ATP + L-Cysteine + 4-phosphopantothenate => PPi + AMP + (R)-4'-Phosphopantothenoyl-L-cysteine  (cytosol)
   Genes: Annotated_BL225C.CDS.10600

Genes: Annotated_BL225C.CDS.10246, Annotated_BL225C.CDS.10350, Annotated_BL225C.CDS.9790, Annotated_BL225C.CDS.9115, Annotated_BL225C.CDS.12818, Annotated_BL225C.CDS.11398, Annotated_BL225C.CDS.11397, Annotated_BL225C.CDS.9019, Annotated_BL225C.CDS.8393, Annotated_BL225C.CDS.10600, Annotated_BL225C.CDS.7835, Annotated_BL225C.CDS.10291

Subsystem: Pantothenate and CoA biosynthesis